Biotin metabolism in Cutibacterium acnes HL013PA1
Subsystem of AGORA2 Cutibacterium acnes HL013PA1, a genome-scale metabolic model of Cutibacterium acnes HL013PA1, version 2.01. It holds 8 reactions and 6 genes.

1. 8-amino-7-oxononanoate synthase (AOXSr), EC 2.3.1.47
   L-alanine + H+ + Pimeloyl-CoA ⇌ 8-Amino-7-oxononanoate + CO2 + CoA  (cytosol)

2. adenosylmethionine-8-amino-7-oxononanoate transaminase (AMAOTr), EC 2.6.1.62
   8-Amino-7-oxononanoate + S-Adenosyl-L-methionine ⇌ S-Adenosyl-4-methylthio-2-oxobutanoate + 7,8-Diaminononanoate  (cytosol)
   Genes: 765069.3.1259.peg

3. dethiobiotin synthase (DBTS), EC 6.3.3.3
   ATP + CO2 + 7,8-Diaminononanoate → ADP + Dethiobiotin + 3 H+ + phosphate  (cytosol)
   Genes: 765069.3.1258.peg

4. Biotin synthase (BTS4), EC 2.8.1.6
   S-Adenosyl-L-methionine + Dethiobiotin + Sulfur → Biotin + 5-Deoxyadenosine + H+ + L-methionine  (cytosol)
   Genes: 765069.3.2066.peg

5. Biotin-[Acetyl Coenzyme A-Carboxylase] Ligase (BACCL), EC 6.2.1.11, 6.3.4.10, 6.3.4.11, 6.3.4.15, 6.3.4.9
   ATP + Biotin + H+ → Biotinyl-5-AMP + Diphosphate  (cytosol)
   Genes: WP_002544078.1

6. biotin-[acetyl-CoA-carboxylase] ligase, irreversible (BACCLi), EC 6.2.1.11, 6.3.4.9, 6.3.4.10, 6.3.4.11, 6.3.4.15
   Biotinyl-5-AMP + Diphosphate → ATP + Biotin + H+  (cytosol)
   Genes: WP_002544078.1

7. Holocarboxylase Synthestase (Biotin Protein Ligase) (BTNPL)
   Apocarboxylase (Lys residue) + Biotinyl-5-AMP → AMP + Holocarboxylase (biotin covalent bound to Lys residue of apoC) + H+  (cytosol)
   Genes: WP_002544078.1

8. biotin-carboxyl-carrier-protein:carbon-dioxide ligase (ADP-forming) (BTNCLi)
   Holocarboxylase (biotin covalent bound to Lys residue of apoC) + ATP + Bicarbonate → ADP + Carboxybiotin-carboxyl-carrier protein + H+ + phosphate  (cytosol)
   Genes: (HMPREF9567_RS00870 and unknown gene and HMPREF9567_RS00870 and unknown gene) or WP_002517664.1

Genes: 765069.3.1259.peg, WP_002544078.1, HMPREF9567_RS00870, WP_002517664.1, 765069.3.2066.peg, 765069.3.1258.peg